De Novo Triacylglycerol Biosynthesis TG(18:3(6Z,9Z,12Z)/20:4(5Z,8Z,11Z,14Z)/18:4(6Z,9Z,12Z,15Z)) (SMP0024617, PW025492)

Organism: Homo sapiens
Category: Metabolite Pathway / Metabolic

Description:
A triglyceride (TG, triacylglycerol, TAG, or triacylglyceride) is an ester derived from glycerol and three fatty acids. Triglycerides are the main constituents of body fat in humans and other animals, as well as vegetable fat. They are also present in the blood to enable the bidirectional transference of adipose fat and blood glucose from the liver, and are a major component of human skin oils. (Wikipedia) De novo biosynthesis of triglycerides is also known as the phosphatidic acid pathway, and it is mainly associated with the liver and adipose tissue. All membrane-localized enzymes are coloured dark green in the image. First, dihydroxyacetone phosphate (or glycerone phosphate) from glycolysis is used by the cytosolic enzyme glycerol-3-phosphate dehydrogenase [NAD(+)] to synthesize sn-glycerol 3-phosphate. Second, the mitochondrial outer membrane enzyme glycerol-3-phosphate acyltransferase esterifies an acyl-group to the sn-1 position of sn-glycerol 3-phosphate to form 1-acyl-sn-glycerol 3-phosphate (lysophosphatidic acid or LPA). The next three steps are localized to the endoplasmic reticulum membrane. The enzyme 1-acyl-sn-glycerol-3-phosphate acyltransferase converts LPA into phosphatidic acid (1,2-diacyl-sn-glycerol 3-phosphate) by esterifying an acyl-group to the sn-2 position of the glycerol backbone. Next, magnesium-dependent phosphatidate phosphatase catalyzes the conversion of phosphatidic acid into diacylglycerol. Last, the enzyme diacylglycerol O-acyltransferase synthesizes triacylglycerol from diacylglycerol and a fatty acyl-CoA.

Reactions and transport:
1. NADH + Dihydroxyacetone phosphate + Hydrogen Ion => NAD + Glycerol 3-phosphate; enzyme: Glycerol-3-phosphate dehydrogenase [NAD(+)], cytoplasmic (GPD1)
2. gamma-Linolenoyl-CoA + Glycerol 3-phosphate => Coenzyme A + LPA(18:3(6Z,9Z,12Z)/0:0); enzyme: Glycerol-3-phosphate acyltransferase 1, mitochondrial (GPAM)
3. Arachidonyl-CoA + LPA(18:3(6Z,9Z,12Z)/0:0) => Coenzyme A + PA(18:3(6Z,9Z,12Z)/20:4(5Z,8Z,11Z,14Z)); enzyme: 1-acyl-sn-glycerol-3-phosphate acyltransferase alpha (AGPAT1)
4. Water + PA(18:3(6Z,9Z,12Z)/20:4(5Z,8Z,11Z,14Z)) => DG(18:3(6Z,9Z,12Z)/20:4(5Z,8Z,11Z,14Z)/0:0) + Phosphate; enzyme: Phosphatidate phosphatase LPIN1 (LPIN1)
5. DG(18:3(6Z,9Z,12Z)/20:4(5Z,8Z,11Z,14Z)/0:0) + Stearidonoyl-CoA => Coenzyme A + TG(18:3(6Z,9Z,12Z)/20:4(5Z,8Z,11Z,14Z)/18:4(6Z,9Z,12Z,15Z)); enzyme: Diacylglycerol O-acyltransferase 1 (DGAT1)

Linked pathways:
Glycolysis via Dihydroxyacetone phosphate

Proteins:
Glycerol-3-phosphate acyltransferase 1, mitochondrial (GPAM, Q9HCL2); Glycerol-3-phosphate dehydrogenase [NAD(+)], cytoplasmic (GPD1, P21695); 1-acyl-sn-glycerol-3-phosphate acyltransferase alpha (AGPAT1, Q99943); Diacylglycerol O-acyltransferase 1 (DGAT1, O75907); Phosphatidate phosphatase LPIN1 (LPIN1, Q14693)

Metabolites:
Arachidonyl-CoA; Coenzyme A; DG(18:3(6Z,9Z,12Z)/20:4(5Z,8Z,11Z,14Z)/0:0); Dihydroxyacetone phosphate; Glycerol 3-phosphate; Hydrogen Ion; LPA(18:3(6Z,9Z,12Z)/0:0); NAD; NADH; PA(18:3(6Z,9Z,12Z)/20:4(5Z,8Z,11Z,14Z)); Phosphate; Stearidonoyl-CoA; TG(18:3(6Z,9Z,12Z)/20:4(5Z,8Z,11Z,14Z)/18:4(6Z,9Z,12Z,15Z)); Water; gamma-Linolenoyl-CoA

References:
PMID 18238778, PMID 21873652, PMID 16214399, PMID 8944226, PMID 24549054, PMID 7772607, PMID 14702039, PMID 17974005